Ubiquinone synthesis in Homo sapiens
Subsystem of recon3d_qflux (kemplab/FBA-pipeline), a genome-scale metabolic model of Homo sapiens. It holds 24 reactions and 10 genes.

1. 3- (4-Hydroxyphenyl-)Lactate Formation, EC 1.1.1.222, 1.1.1.237
   H+ + NADH + 3-(4-Hydroxyphenyl)Pyruvate => NAD+ + 3-(4-Hydroxyphenyl)Lactate  (mitochondrion)
   Note: IT reaction involved in formation of 4-hydroxybenzoate from tyrosine.

2. 4-Hydroxycinnamate Formation, EC 4.2.1.-
   3-(4-Hydroxyphenyl)Lactate => H2O + Trans-4-Coumarate  (mitochondrion)
   Note: IT reaction involved in formation of 4-hydroxybenzoate from tyrosine.

3. P-Coumaroyl Coenzyme A Formation, EC 6.2.1.12
   CoA + ATP + Trans-4-Coumarate => P-Coumaroyl Coenzyme A + AMP + Diphosphate  (mitochondrion)
   Note: IT reaction involved in formation of 4-hydroxybenzoate from tyrosine. (EC 6.2.1.12) .

4. 4-Hydroxybenzoyl Coenzyme A Formation
   H2O + NAD+ + CoA + P-Coumaroyl Coenzyme A => H+ + NADH + 4-Hydroxybenzoyl Coenzyme A + Acetyl Coenzyme A  (mitochondrion)
   Note: IT reaction involved in formation of 4-hydroxybenzoate from tyrosine.

5. 4-Hydroxybenzoate Formation, EC 3.1.2.23
   H2O + 4-Hydroxybenzoyl Coenzyme A => H+ + CoA + 4-Hydroxybenzoate  (mitochondrion)
   Note: IT reaction involved in formation of 4-hydroxybenzoate from tyrosine.

6. Hydroxybenzoate Decaprenyltransferase, EC 2.5.1.39
   4-Hydroxybenzoate + All Trans Decaprenyl Diphosphate => 3-Decaprenyl-4-Hydroxybenzoate + Diphosphate  (mitochondrion)
   Genes: COQ2
   Note: Used to make Ubiquinone-10 EC 2.5.1.- IT

7. Hydroxylation of 3-Decaprenyl-4-Hydroxybenzoate (NADH)
   Oxygen + H+ + NADH + 3-Decaprenyl-4-Hydroxybenzoate => H2O + NAD+ + 3-Decaprenyl-4,5-Dihdydroxybenzoate  (mitochondrion)
   Note: Used to make Ubiquinone-10 enzyme has not been identified yet. IT

8. Dihydroxydecaprenylbenzoate Methyltransferase, EC 2.1.1.114
   3-Decaprenyl-4,5-Dihdydroxybenzoate + S-Adenosyl-L-Methionine => H+ + S-Adenosyl-L-Homocysteine + 3-Decaprenyl-4-Hydroxy-5-Methoxybenzoate  (mitochondrion)
   Genes: COQ3
   Note: Used to make Ubiquinone-10 EC  2.1.1.114 IT

9. 3-Decaprenyl-4-Hydroxy-5-Methoxybenzoate Decarboxylation, EC 4.1.1
   H+ + 3-Decaprenyl-4-Hydroxy-5-Methoxybenzoate => CO2 + 2-Decaprenyl-6-Methoxyphenol  (mitochondrion)
   Note: enzyme has not been identified yet IT

10. Ubiquinone Biosynthesis Monooxgenase Coq6
   Oxygen + 2-Decaprenyl-6-Methoxyphenol => H2O + 2-Decaprenyl-6-Methoxy-1,4-Benzoquinone  (mitochondrion)
   Genes: COQ6
   Note: _1.13.12.- IT

11. Ubiquinone Biosynthesis Methyltransferase Coq5
   S-Adenosyl-L-Methionine + 2-Decaprenyl-6-Methoxy-1,4-Benzoquinone => H+ + S-Adenosyl-L-Homocysteine + 2-Decaprenyl-6-Methoxy-3-Methyl-1,4-Benzoquinone  (mitochondrion)

12. Ubiquinone Biosynthesis Coq7, EC 3.1.1.1
   Oxygen + H+ + NADPH + 2-Decaprenyl-6-Methoxy-3-Methyl-1,4-Benzoquinone => H2O + NADP+ + 2-Decaprenyl-5-Hydroxy-6-Methoxy-3-Methyl-1,4-Benzoquinone  (mitochondrion)
   Genes: COQ7
   Note: _1.14.13.- IT

13. Methyltransferase Coq3
   S-Adenosyl-L-Methionine + 2-Decaprenyl-5-Hydroxy-6-Methoxy-3-Methyl-1,4-Benzoquinone => H+ + S-Adenosyl-L-Homocysteine + Ubiquinone-10  (mitochondrion)
   Genes: COQ3
   Note: _2.1.1.114 IT

14. HMR 6907, EC 1.14.13.-
   Oxygen + 3 H+ + NADPH + 2-Decaprenyl-6-Methoxyphenol => H2O + NADP+ + 2-Methoxy-6-All Trans-Decaprenyl-2-Methoxy-1,4-Benzoquinol  (mitochondrion)
   Genes: COQ6

15. 2-Methoxy-6-Polyprenyl-1, 4-Benzoquinol Methylase, EC 2.1.1.201
   S-Adenosyl-L-Methionine + 2-Methoxy-6-All Trans-Decaprenyl-2-Methoxy-1,4-Benzoquinol => H+ + S-Adenosyl-L-Homocysteine + 6-Methoxy-3-Methyl-2-All-Trans-Decaprenyl-1,4-Benzoquinol  (mitochondrion)
   Genes: COQ5

16. HMR 6909, EC 1.14.-.-
   Oxygen + H+ + NADPH + 6-Methoxy-3-Methyl-2-All-Trans-Decaprenyl-1,4-Benzoquinol => H2O + NADP+ + 3-Demethylubiquinol-10  (mitochondrion)
   Genes: COQ7

17. 3-Demethylubiquinol 3-O-Methyltransferase, EC 2.1.1.64
   S-Adenosyl-L-Methionine + 3-Demethylubiquinol-10 => 3 H+ + S-Adenosyl-L-Homocysteine + Ubiquinol-10  (mitochondrion)
   Genes: COQ3

18. Hydroxylation of 3-Decaprenyl-4-Hydroxybenzoate (NADPH)
   Oxygen + H+ + NADPH + 3-Decaprenyl-4-Hydroxybenzoate => H2O + NADP+ + 3-Decaprenyl-4,5-Dihdydroxybenzoate  (mitochondrion)
   Note: Used to make Ubiquinone-10 enzyme has not been identified yet. IT

19. HMR_7165
   L-Cysteine => H2O + Protein-L-Cysteine  (cytosol)

20. Farnesyl-Diphosphate:Protein-Cysteine Farnesyltransferase, EC 2.5.1.58
   Farnesyl Diphosphate + Protein-L-Cysteine => Diphosphate + S-Farnesyl Protein  (cytosol)
   Genes: (CHURC1-FNTB) or (FNTA) or (FNTB)

21. Caax Protease, EC 3.4.22.-
   H2O + S-Farnesyl Protein => Protein C-Terminal S-Farnesyl-L-Cysteine  (cytosol)

22. S-Adenosyl-L-Methionine:Protein-C-Terminal-S-Farnesyl-L-Cysteine O-Methyltransferase, EC 2.1.1.100
   S-Adenosyl-L-Methionine + Protein C-Terminal S-Farnesyl-L-Cysteine => H+ + S-Adenosyl-L-Homocysteine + Protein C-Terminal S-Farnesyl-L-Cysteine Methyl Ester  (cytosol)
   Genes: ICMT

23. HMR_7169
   H2O + Protein C-Terminal S-Farnesyl-L-Cysteine Methyl Ester => Farnesylcysteine  (cytosol)

24. Prenylcysteine Oxidase, EC 1.8.3.5, 1.8.3.6
   H2O + Oxygen + Farnesylcysteine => Hydrogen Peroxide + L-Cysteine + Farnesal  (cytosol)
   Genes: PCYOX1

Genes: COQ3, COQ6, COQ7, COQ2, COQ5, CHURC1-FNTB, FNTA, FNTB, ICMT, PCYOX1